Path2Models BMID000000142554: Valine, leucine and isoleucine degradation
Organism: Chroococcidiopsis thermalis PCC 7203
14 reactions and 11 genes.
The model assigns no subsystems; reactions are grouped by the KEGG pathway of their KEGG reaction, so a group may be only a fragment of its pathway. Arrows are two-way because the pipeline did not curate directions.

1. Methylmalonyl-CoA epimerase (MNXR3601_i), EC 5.1.99.1
   (R)-methylmalonyl-CoA(5-) <-> (S)-methylmalonyl-CoA(5-)  (intracellular)
   Genes: Chro_3910 or Chro_4541

2. L-Alanine:3-oxopropanoate aminotransferase (MNXR6030_i), EC 2.6.1.18
   L-alanine zwitterion + (S)-methylmalonate semialdehyde <-> (S)-3-aminoisobutyric acid zwitterion + pyruvate  (intracellular)
   Genes: Chro_2778

3. L-Isoleucine:oxygen oxidoreductase (deaminating) (MNXR5949_i), EC 1.4.3.2
   H2O + L-isoleucine zwitterion + dioxygen <-> NH4(+) + hydrogen peroxide + (S)-3-methyl-2-oxovalerate  (intracellular)
   Genes: Chro_0093

4. L-Isoleucine:2-oxoglutarate aminotransferase (MNXR31743_i), EC 2.6.1.42, 2.6.1.67
   2-oxoglutarate + L-isoleucine zwitterion <-> (S)-3-methyl-2-oxovalerate + L-glutamate  (intracellular)
   Genes: Chro_0093 or Chro_3118

5. R07603 (MNXR60447_i), EC 1.2.4.4
   2 H(+) + (S)-3-methyl-2-oxovalerate + Thiamine diphosphate <-> CO(2) + 2-Methyl-1-hydroxybutyl-TPP  (intracellular)
   Genes: Chro_2880

6. R07604 (MNXR60448_i), EC 1.2.4.4
   H(+) + [Dihydrolipoyllysine-residue (2-methylpropanoyl)transferase] S-(2-methylbutanoyl)dihydrolipoyllysine + Thiamine diphosphate <-> 2-Methyl-1-hydroxybutyl-TPP + Enzyme N6-(lipoyl)lysine  (intracellular)
   Genes: Chro_2880

7. enzyme N6-(dihydrolipoyl)lysine:NAD+ oxidoreductase (MNXR60456_i), EC 1.8.1.4
   H(+) + NADH(2-) + Enzyme N6-(lipoyl)lysine <-> dihydrolipoylprotein + NAD(+)  (intracellular)
   Genes: Chro_2880 or Chro_1335 or Chro_1465 or Chro_1978

8. (S)-2-methylbutanoyl-CoA:enzyme N6-(dihydrolipoyl)lysine S-(2-methylbutanoyl)transferase (MNXR59455_i), EC 2.3.1.168
   dihydrolipoylprotein + 2-methylbutanoyl-CoA <-> CoA + [Dihydrolipoyllysine-residue (2-methylpropanoyl)transferase] S-(2-methylbutanoyl)dihydrolipoyllysine  (intracellular)
   Genes: Chro_2880

9. (3R)-beta-leucine:NAD+ oxidoreductase(deaminating) (MNXR15507_i), EC 1.4.1.9
   H2O + (3R)-beta-leucine zwitterion + NAD(+) <-> H(+) + NADH(2-) + NH4(+) + 3-oxo-4-methylpentanoate  (intracellular)
   Genes: Chro_3118

10. L-leucine:NAD+ oxidoreductase (deaminating) (MNXR5732_i), EC 1.4.1.9
   H(+) + NADH(2-) + NH4(+) + 4-methyl-2-oxopentanoate <-> L-leucine zwitterion + H2O + NAD(+)  (intracellular)
   Genes: Chro_3118 or Chro_0093

11. L-Leucine:2-oxoglutarate aminotransferase (MNXR31792_i), EC 2.6.1.42, 2.6.1.6, 2.6.1.67
   4-methyl-2-oxopentanoate + L-glutamate <-> L-leucine zwitterion + 2-oxoglutarate  (intracellular)
   Genes: Chro_0093 or Chro_3118

12. L-Valine:2-oxoglutarate aminotransferase (MNXR32586_i), EC 2.6.1.42, 2.6.1.6
   3-methyl-2-oxobutanoate + L-glutamate <-> L-valine zwitterion + 2-oxoglutarate  (intracellular)
   Genes: Chro_0093 or Chro_1509 or Chro_3118

13. L-Valine:NAD+ oxidoreductase(deaminating) (MNXR14818_i), EC 1.4.1.23, 1.4.1.9
   H(+) + NADH(2-) + NH4(+) + 3-methyl-2-oxobutanoate <-> L-valine zwitterion + H2O + NAD(+)  (intracellular)
   Genes: Chro_3118 or Chro_0093 or Chro_1509

14. (S)-Methylmalonate semialdehyde:NAD+ oxidoreductase (CoA-propanoylating) (MNXR3609_i), EC 1.2.1.27
   CoA + NAD(+) + (S)-methylmalonate semialdehyde <-> NADH(2-) + CO(2) + propionyl-CoA(4-)  (intracellular)
   Genes: Chro_5515

Genes: Chro_2880, Chro_1335, Chro_1465, Chro_1978, Chro_3118, Chro_0093, Chro_1509, Chro_3910, Chro_4541, Chro_5515, Chro_2778